Drug metabolism in Escherichia coli p0305293 14
Subsystem of AGORA2 Escherichia coli p0305293 14, a genome-scale metabolic model of Escherichia coli p0305293 14, version 2.01. It holds 185 reactions and 4 genes.

- 1-hydroxy S-ibuprofen-glucuronide + Water -> 1-hydroxy S-ibuprofen + D-glucuronate + proton in the cytosol. 1-hydroxy S-ibuprofen beta-glucuronidase, encoded by 1125646.3.2126_56.peg.
- 1-OH-midazolam-glucuronide + Water -> 1-OH-midazolam + D-glucuronate in the cytosol. 1-OH-midazolam-glucuronide beta-glucuronidase, encoded by 1125646.3.2126_56.peg.
- 2-hydroxy-atorvastatin-acyl-glucuronide + Water -> 2-hydroxy-atorvastatin-acid / ortho-hydroxy-atorvastatin acid + D-glucuronate + proton in the cytosol. 2-hydroxy-atorvastatin-acyl-glucuronide beta-glucuronidase, encoded by 1125646.3.2126_56.peg.
- 2-hydroxy-atorvastatin-lactone-glucuronide + Water -> 2-hydroxy-atorvastatin-lactone / ortho-hydroxy-atorvastatin lactone + D-glucuronate in the cytosol. 2-hydroxy-atorvastatin-lactone-glucuronide beta-glucuronidase, encoded by 1125646.3.2126_56.peg.
- 2-hydroxy S-ibuprofen-glucuronide + Water -> 2-hydroxy-S-ibuprofen + D-glucuronate + proton in the cytosol. 2-hydroxy-S-ibuprofen beta-glucuronidase, encoded by 1125646.3.2126_56.peg.
- 2-Hydroxy Carbamazepine Glucuronide + Water -> 2-Hydroxycarbamazepine + D-glucuronate in the cytosol. 2-Hydroxy Carbamazepine Glucuronide beta-glucuronidase, encoded by 1125646.3.2126_56.peg.
- 2-Hydroxymetronidazole Glucuronide + Water -> 2-Hydroxymetronidazole + D-glucuronate in the cytosol. 2-Hydroxymetronidazole Glucuronide beta-glucuronidase, encoded by 1125646.3.2126_56.peg.
- 3-hydroxy S-ibuprofen-glucuronide + Water -> 3-hydroxy S-ibuprofen + D-glucuronate + proton in the cytosol. 3-hydroxy S-ibuprofen beta-glucuronidase, encoded by 1125646.3.2126_56.peg.
- 3-Hydroxy Carbamazepine Glucuronide + Water -> 3-Hydroxycarbamazepine + D-glucuronate in the cytosol. 3-Hydroxy Carbamazepine Glucuronide beta-glucuronidase, encoded by 1125646.3.2126_56.peg.
- 3-Hydroxydesloratadine Glucuronide + Water -> 3-Hydroxydesloratadine + D-glucuronate in the cytosol. 3-Hydroxydesloratadine Glucuronide beta-glucuronidase, encoded by 1125646.3.2126_56.peg.
- 3-Hydroxy N-Desethylamiodarone Glucuronide (3-Hydroxy_MDEA_Glc) (M15) + Water -> 3-Hydroxy N-Desethylamiodarone (3-Hydroxy_MDEA) (M8) + D-glucuronate in the cytosol. 3-Hydroxy N-Desethylamiodarone Glucuronide (3-Hydroxy_MDEA_Glc) (M15) beta-glucuronidase, encoded by 1125646.3.2126_56.peg.
- 3-Hydroxymorphinan O-Glucuronide + Water -> 3-Hydroxymorphinan + D-glucuronate in the cytosol. 3-Hydroxymorphinan O-Glucuronide beta-glucuronidase, encoded by 1125646.3.2126_56.peg.
- 4-Dehydroxytempol 1-O-Glucuronide + Water -> 4-Dehydroxytempol + D-glucuronate + proton in the cytosol. 4-Dehydroxytempol 1-O-Glucuronide beta-glucuronidase, encoded by 1125646.3.2126_56.peg.
- 4-OH-midazolam-glucuronide + Water -> 4-OH-midazolam + D-glucuronate in the cytosol. 4-OH-midazolam-glucuronide beta-glucuronidase, encoded by 1125646.3.2126_56.peg.
- 4-Hydroxydiclofenac Glucuronide + Water -> 4-Hydroxydiclofenac + D-glucuronate + proton in the cytosol. 4-Hydroxydiclofenac Glucuronide beta-glucuronidase, encoded by 1125646.3.2126_56.peg.
- 4-Hydroxybenzyl Ketoprofen Glucuronide + Water -> 4-Hydroxybenzyl Ketoprofen + D-glucuronate + proton in the cytosol. 4-Hydroxybenzyl Ketoprofen Glucuronide beta-glucuronidase, encoded by 1125646.3.2126_56.peg.
- 4-Hydroxy Levamisole Glucuronide + Water -> 4-Hydroxy Levamisole (M1) + D-glucuronate in the cytosol. 4-Hydroxy Levamisole Glucuronide beta-glucuronidase, encoded by 1125646.3.2126_56.peg.
- 4-Hydroxymethamphetamine Glucuronide + Water -> 4-Hydroxymethamphetamine + D-glucuronate + proton in the cytosol. 4-Hydroxymethamphetamine Glucuronide beta-glucuronidase, encoded by 1125646.3.2126_56.peg.
- 4-Hydroxypropranolol Glucuronide + Water -> 4-Hydroxypropanolol + D-glucuronate in the cytosol. 4-Hydroxypropranolol Glucuronide beta-glucuronidase, encoded by 1125646.3.2126_56.peg.
- 4-Hydroxy Triazolam Glucuronide + Water -> 4-Hydroxytriazolam + D-glucuronate in the cytosol. 4-Hydroxy Triazolam Glucuronide beta-glucuronidase, encoded by 1125646.3.2126_56.peg.
- 4-Hydroxyvoriconazole Glucuronide + Water -> 4-Hydroxyvoriconazole + D-glucuronate + proton in the cytosol. 4-Hydroxyvoriconazole Glucuronide beta-glucuronidase, encoded by 1125646.3.2126_56.peg.
- 5,6-Dihydro-5-fluorouracil + Nicotinamide adenine dinucleotide phosphate <-> 5-Fluorouracil + proton + Nicotinamide adenine dinucleotide phosphate - reduced in the cytosol. Dihydrouracil Dehydrogenase (NADP) (5,6-dihydro-fluorouracil), encoded by 1125646.3.2796_36.peg.
- 5-hydroxy-fluvastatin-glucuronide + Water -> 5-hydroxy-fluvastatin + D-glucuronate in the cytosol. 5-hydroxy-fluvastatin-glucuronide beta-glucuronidase, encoded by 1125646.3.2126_56.peg.
- 5-Hydroxy-Sulfapyridine-O-Glucuronide + Water -> 5-Hydroxy-Sulfapyridine + D-glucuronate + proton in the cytosol. 5-Hydroxy-Sulfapyridine-O-Glucuronide beta-glucuronidase, encoded by 1125646.3.2126_56.peg.
- 6-beta-OH-gliclazide-glucuronide + Water -> 6-beta-OH-gliclazide + D-glucuronate in the cytosol. 6-beta-OH-gliclazide-glucuronide beta-glucuronidase, encoded by 1125646.3.2126_56.peg.
- 6-hydroxy-fluvastatin-glucuronide + Water -> 6-hydroxy-fluvastatin + D-glucuronate in the cytosol. 6-hydroxy-fluvastatin-glucuronide beta-glucuronidase, encoded by 1125646.3.2126_56.peg.
- 7-beta-OH-gliclazide-glucuronide + Water -> 7-beta-OH-gliclazide + D-glucuronate in the cytosol. 7-beta-OH-gliclazide beta-glucuronidase, encoded by 1125646.3.2126_56.peg.
- 7-hydroxy-Efavirenz Glucuronide + Water -> 7-hydroxy-Efavirenz + D-glucuronate + proton in the cytosol. 7-hydroxy-Efavirenz Glucuronide beta-glucuronidase, encoded by 1125646.3.2126_56.peg.
- 8,14-Dihydroxyefavirenz Glucuronide + Water -> 8,14-Dihydroxyefavirenz + D-glucuronate + proton in the cytosol. 8 14-Dihydroxyefavirenz Glucuronide beta-glucuronidase, encoded by 1125646.3.2126_56.peg.
- 8-hydroxy-Efavirenz Glucuronide + Water -> 8-hydroxy-Efavirenz + D-glucuronate + proton in the cytosol. 8-hydroxy-Efavirenz Glucuronide beta-glucuronidase, encoded by 1125646.3.2126_56.peg.
- 5-Aminosalicylic Acid (Mesalamine) + Acetyl-CoA -> N-Acetyl-5-Aminosalicylic Acid + Coenzyme A in the cytosol. 5-aminosalicylic acid acetylation, encoded by 1125646.3.1916_48.peg.
- Acetaminophen glucuronide + Water -> acetaminophen/ paracetamol + D-glucuronate in the cytosol. Acetaminophen glucuronide beta-glucuronidase, encoded by 1125646.3.2126_56.peg.
- Acetaminophen Glucuronide + Water -> acetaminophen/ paracetamol + D-glucuronate in the cytosol. Acetaminophen Glucuronide beta-glucuronidase, encoded by 1125646.3.2126_56.peg.
- Acetyl 4-Aminobenzoylglycine Glucuronide + Water -> Acetyl 4-Aminobenzoylglycine + D-glucuronate in the cytosol. Acetyl 4-Aminobenzoylglycine Glucuronide beta-glucuronidase, encoded by 1125646.3.2126_56.peg.
- O2 [periplasm] + R788 (Fostamatinib) [periplasm] -> Carbon dioxide [periplasm] + proton [cytosol] + hydrogenphosphate [cytosol] + R406 [periplasm]. Glycerone Phosphate Phosphohydrolase (Fostamatinib), periplasmatic, no gene assigned.
- 4-Hydroxyalprazolam Glucuronide + Water -> 4-Hydroxyalprazolam + D-glucuronate in the cytosol. 4-Hydroxyalprazolam Glucuronide beta-glucuronidase, encoded by 1125646.3.2126_56.peg.
- Alpha-Hydroxyalprazolam Glucuronide + Water -> Alpha-Hydroxyalprazolam + D-glucuronate in the cytosol. Alpha-Hydroxyalprazolam Glucuronide beta-glucuronidase, encoded by 1125646.3.2126_56.peg.
- Desmethylalfentanil Glucuronide (AM14 Glucuronide) + Water -> Desmethylalfentanil (AM14) + D-glucuronate + proton in the cytosol. Desmethylalfentanil Glucuronide (AM14 Glucuronide) beta-glucuronidase, encoded by 1125646.3.2126_56.peg.
- AM1c-glucuronide (cyclosporine) + Water -> AM1c (cyclosporine) + D-glucuronate in the cytosol. AM1c-glucuronide (cyclosporine) beta-glucuronidase, encoded by 1125646.3.2126_56.peg.
- N-(4-Hydroxyphenyl)Propanamide Glucuronide (AM5 Glucuronide) + Water -> N-(4-Hydroxyphenyl)Propanamide (AM5) + D-glucuronate + proton in the cytosol. N-(4-Hydroxyphenyl)Propanamide Glucuronide (AM5 Glucuronide) beta-glucuronidase, encoded by 1125646.3.2126_56.peg.
- Desmethylnoralfentanil Glucuronide (AM6 Glucuronide) + Water -> Desmethylnoralfentanil (AM6) + D-glucuronate + proton in the cytosol. Desmethylnoralfentanil Glucuronide (AM6 Glucuronide) beta-glucuronidase, encoded by 1125646.3.2126_56.peg.
- Carboxylamiodarone Glucuronide (M19) + Water -> Carboxylamiodarone (M12) + D-glucuronate + proton in the cytosol. Carboxylamiodarone Glucuronide (M19) beta-glucuronidase, encoded by 1125646.3.2126_56.peg.
- Amiodarone Glucuronide (M16) + Water -> Amiodarone + D-glucuronate + proton in the cytosol. Amiodarone Glucuronide (M16) beta-glucuronidase, encoded by 1125646.3.2126_56.peg.
- Amantadine M6 Glucuronide + Water -> Oxidation Product Of M3 M6 + D-glucuronate in the cytosol. Amantadine M6 Glucuronide beta-glucuronidase, encoded by 1125646.3.2126_56.peg.
- 4-Aminobenzoylglycine Glucuronide + Water -> 4-Aminobenzoylglycine + D-glucuronate in the cytosol. 4-Aminobenzoylglycine Glucuronide beta-glucuronidase, encoded by 1125646.3.2126_56.peg.
- atorvastatin-acyl-glucuronide / G2 -> atorvastatin-lactone + D-glucuronate in the cytosol. atorvastatin-acyl-glucuronide / G2 beta-glucuronidase, encoded by 1125646.3.2126_56.peg.
- atorvastatin-ether-glucuronide -G1 + 2 Water -> atorvastatin-acid + 2 D-glucuronate in the cytosol. atorvastatin-ether-glucuronide -G1 beta-glucuronidase, encoded by 1125646.3.2126_56.peg.
- atorvastatin-lactone-ether-glucuronide / G3 + Water -> atorvastatin-lactone + D-glucuronate in the cytosol. atorvastatin-lactone-ether-glucuronide / G3 beta-glucuronidase, encoded by 1125646.3.2126_56.peg.
- Bis-(P-Hydroxy-Phenyl)-Pyridyl-2-Methane Glucuronide + Water -> (Bis-(P-Hydroxyphenyl)-Pyridyl-2-Methane + D-glucuronate + proton in the cytosol. Bis-(P-Hydroxy-Phenyl)-Pyridyl-2-Methane Glucuronide beta-glucuronidase, encoded by 1125646.3.2126_56.peg.
- BILR M10 + Water -> BILR 355 + D-glucuronate + proton in the cytosol. BILR M10 beta-glucuronidase, encoded by 1125646.3.2126_56.peg.
- BILR M12 + Water -> BILR M7 + D-glucuronate + proton in the cytosol. BILR M12 beta-glucuronidase, encoded by 1125646.3.2126_56.peg.
- BILR M15 + Water -> BILR M14 + D-glucuronate + proton in the cytosol. BILR M15 beta-glucuronidase, encoded by 1125646.3.2126_56.peg.
- BILR M16 + Water -> BILR 355 + D-glucuronate + proton in the cytosol. BILR M16 beta-glucuronidase, encoded by 1125646.3.2126_56.peg.
- Bosentan Glucuronide + Water -> Bosentan + D-glucuronate + proton in the cytosol. Bosentan Glucuronide beta-glucuronidase, encoded by 1125646.3.2126_56.peg.
- Benzoic Acid Glucuronide + Water -> benzoate + D-glucuronate + proton in the cytosol. Benzoic Acid Glucuronide beta-glucuronidase, encoded by 1125646.3.2126_56.peg.
- Chloramphenicol [periplasm] + proton [cytosol] + Nicotinamide adenine dinucleotide phosphate - reduced [cytosol] <-> Water [cytosol] + Nicotinamide adenine dinucleotide phosphate [cytosol] + Nitrosochloramphenicol [periplasm]. Chloramphenicol Microbiota nitroreduction, periplasmatic, no gene assigned.
- S-carboxy ibuprofen glucuronide + Water -> S-carboxy ibuprofen + D-glucuronate + proton in the cytosol. S-carboxy ibuprofen beta-glucuronidase, encoded by 1125646.3.2126_56.peg.
- Carbamazepine Glucuronide + Water -> Carbamazepine + D-glucuronate in the cytosol. Carbamazepine Glucuronide beta-glucuronidase, encoded by 1125646.3.2126_56.peg.
- 4 proton [cytosol] + 0.5 O2 [cytosol] + Ubiquinol-8 [cytosol] -> Water [cytosol] + 4 proton [periplasm] + Ubiquinone-8 [cytosol]. Cytochrome Cbb3 oxidase (Ubiquinol), periplasmatic, no gene assigned.
- CD6168 Glucuronide + Water -> CD6168 + D-glucuronate + 2 proton in the cytosol. CD6168 Glucuronide beta-glucuronidase, encoded by 1125646.3.2126_56.peg.
- Chloramphenicol 3-Glucuronide + Water -> Chloramphenicol + D-glucuronate in the cytosol. Chloramphenicol 3-Glucuronide beta-glucuronidase, encoded by 1125646.3.2126_56.peg.
- Carboxycelecoxib Glucuronide + Water -> Carboxycelecoxib + D-glucuronate + proton in the cytosol. Carboxycelecoxib Glucuronide beta-glucuronidase, encoded by 1125646.3.2126_56.peg.
- Celecoxib Glucuronide + Water -> Celecoxib + D-glucuronate in the cytosol. Celecoxib Glucuronide beta-glucuronidase, encoded by 1125646.3.2126_56.peg.
- Clopidogrel Acyl-Beta-D-Glucuronide + Water -> Clopidogrel Carboxylic Acid + D-glucuronate in the cytosol. Clopidogrel Acyl-Beta-D-Glucuronide beta-glucuronidase, encoded by 1125646.3.2126_56.peg.
- cerivastatin-M1-glucuronide + Water -> cerivastatin-M1 + D-glucuronate in the cytosol. cerivastatin-M1-glucuronide beta-glucuronidase, encoded by 1125646.3.2126_56.peg.
- cerivastatin-M23-glucuronide + Water -> cerivastatin-M23 + D-glucuronate in the cytosol. cerivastatin-M23-glucuronide beta-glucuronidase, encoded by 1125646.3.2126_56.peg.
- Clonazepam [periplasm] + 3 proton [cytosol] + 3 Nicotinamide adenine dinucleotide phosphate - reduced [cytosol] <-> 7-Aminoclonazepam [periplasm] + 2 Water [cytosol] + 3 Nicotinamide adenine dinucleotide phosphate [cytosol]. Clonazepam Microbiota nitroreduction, periplasmatic, no gene assigned.
- Deaminated Amiodarone Glucuronide (M14) + Water -> Deaminated Amiodarone (M5) + D-glucuronate in the cytosol. Deaminated Amiodarone Glucuronide (M14) beta-glucuronidase, encoded by 1125646.3.2126_56.peg.
- Diclofenac Acyl Glucuronide + Water -> Diclofenac + D-glucuronate + proton in the cytosol. Diclofenac Acyl Glucuronide beta-glucuronidase, encoded by 1125646.3.2126_56.peg.
- Di-N-Desethylamiodarone Glucuronide Conjugate (DDEA_Glc) + Water -> Di-N-Desethylamiodarone (DDEA) + D-glucuronate in the cytosol. Di-N-Desethylamiodarone Glucuronide Conjugate (DDEA_Glc) beta-glucuronidase, encoded by 1125646.3.2126_56.peg.
- Desmethylastemozole Glucuronide + Water -> Desmethylastemizole + D-glucuronate in the cytosol. Desmethylastemozole Glucuronide beta-glucuronidase, encoded by 1125646.3.2126_56.peg.
- Digoxin 16-Glucuronide + Water -> Digoxin + D-glucuronate + proton in the cytosol. Digoxin 16-Glucuronide beta-glucuronidase, encoded by 1125646.3.2126_56.peg.
- Deleobuvir Glucuronide + Water -> Deleobuvir + D-glucuronate + 2 proton in the cytosol. Deleobuvir Glucuronide beta-glucuronidase, encoded by 1125646.3.2126_56.peg.
- Donepezil Metabolite M11 + Water -> 6-O-Desmethyldonepezil + D-glucuronate in the cytosol. Donepezil Metabolite M11 beta-glucuronidase, encoded by 1125646.3.2126_56.peg.
- Donepezil Metabolite M12 + Water -> 5-O-Desmethyl Donepezil + D-glucuronate in the cytosol. Donepezil Metabolite M12 beta-glucuronidase, encoded by 1125646.3.2126_56.peg.
- Donepezil Metabolite M13 + Water -> Donepezil Metabolite M9 + D-glucuronate in the cytosol. Donepezil Metabolite M13 beta-glucuronidase, encoded by 1125646.3.2126_56.peg.
- Donepezil Metabolite M14 + Water -> Donepezil Metabolite M9 + D-glucuronate in the cytosol. Donepezil Metabolite M14 beta-glucuronidase, encoded by 1125646.3.2126_56.peg.
- Etravarine Dihydroxylated Glucuronide + Water -> Etravarine Dihydroxylated (M4, M5, M6) + D-glucuronate + proton in the cytosol. Etravarine Dihydroxylated Glucuronide beta-glucuronidase, encoded by 1125646.3.2126_56.peg.
- Dihydroxyvoriconazole Glucuronide + Water -> Dihydroxyvoriconazole + D-glucuronate + proton in the cytosol. Dihydroxyvoriconazole Glucuronide beta-glucuronidase, encoded by 1125646.3.2126_56.peg.
- Dextrorphan O-Glucuronide + Water -> Dextrorphan + D-glucuronate + proton in the cytosol. Dextrorphan O-Glucuronide beta-glucuronidase, encoded by 1125646.3.2126_56.peg.
- Efavirenz Glucuronide + Water -> Efavirenz + D-glucuronate + proton in the cytosol. Efavirenz Glucuronide beta-glucuronidase, encoded by 1125646.3.2126_56.peg.
- Eltrombopag Glucuronide (M2) + Water -> Eltrombopag + D-glucuronate + proton in the cytosol. Eltrombopag Glucuronide (M2) beta-glucuronidase, encoded by 1125646.3.2126_56.peg.
- Eltrombopag M4 (Glucuronide Conjugate) + Water -> D-glucuronate + proton + Sb_Y (Intermediate Of M4) in the cytosol. Eltrombopag M4 (Glucuronide Conjugate) beta-glucuronidase, encoded by 1125646.3.2126_56.peg.
- 17beta-estradiol 3-glucosiduronic acid + Water -> Estradiol c + D-glucuronate + proton in the cytosol. Estradiol-17-glucuronide beta-glucuronidase, encoded by 1125646.3.2126_56.peg.
- 16-Glucuronide-estriol + Water -> Estriol c + D-glucuronate + proton in the cytosol. Estriol-16-glucuronide beta-glucuronidase, encoded by 1125646.3.2126_56.peg.
- estrone 3-glucosiduronic acid + Water -> Estrone cytosol + D-glucuronate + proton in the cytosol. Estrone-3-glucuronide beta-glucuronidase, encoded by 1125646.3.2126_56.peg.
- Ezetimibe Glucuronide + Water -> Ezetimibe + D-glucuronate in the cytosol. Ezetimibe Glucuronide beta-glucuronidase, encoded by 1125646.3.2126_56.peg.
- 5-Fluorocytosine + Water + proton -> 5-Fluorouracil + Ammonium in the cytosol. Cytosine Deaminase (5-Fluorocytosine), encoded by 1125646.3.693.peg.
- 5-Fluorocytosine + Water + proton -> 5-Fluorouracil + Ammonium in the periplasm. Cytosine Deaminase (5-Fluorocytosine), periplasmatic, no gene assigned.
- fluvstatin-glucuronide + Water -> fluvastatin + D-glucuronate in the cytosol. fluvstatin-glucuronide beta-glucuronidase, encoded by 1125646.3.2126_56.peg.
- des-isopropyl-dihydro-fluvastatin-tetranor-glucuronide + Water -> des-isopropyl-dihydro-fluvastatin-tetranor + D-glucuronate in the cytosol. des-isopropyl-dihydro-fluvastatin-tetranor-glucuronide beta-glucuronidase, encoded by 1125646.3.2126_56.peg.
- Galantamine Glucuronide + Water -> D-glucuronate + Galantamine in the cytosol. Galantamine Glucuronide beta-glucuronidase, encoded by 1125646.3.2126_56.peg.
- Gemfibrozil 1-O-Beta-Glucuronide + Water -> D-glucuronate + Gemfibrozil + proton in the cytosol. Gemfibrozil 1-O-Beta-Glucuronide beta-glucuronidase, encoded by 1125646.3.2126_56.peg.
- M3 Glucuronide + Water -> D-glucuronate + Gemfibrozil M3 (Benzoic Acid Metabolite) + proton in the cytosol. M3 Glucuronide beta-glucuronidase, encoded by 1125646.3.2126_56.peg.
- M2 Glucuronide + Water -> D-glucuronate + Gemfibrozil M2 (Benzyl Alcohol Metabolite) + proton in the cytosol. M2 Glucuronide beta-glucuronidase, encoded by 1125646.3.2126_56.peg.
- M1 Glucuronide + Water -> D-glucuronate + Gemfibrozil M1 (4-Ring Hydroxylated Metabolite) + proton in the cytosol. M1 Glucuronide beta-glucuronidase, encoded by 1125646.3.2126_56.peg.
- glucuronide-thiomethyl-acetaminophen conjugate + Water -> D-glucuronate + thiomethyl-conjugate-acetaminophen in the cytosol. glucuronide-thiomethyl-acetaminophen conjugate beta-glucuronidase, encoded by 1125646.3.2126_56.peg.
- ATP [cytosol] + Water [cytosol] + potassium [periplasm] -> ADP [cytosol] + proton [periplasm] + potassium [cytosol] + hydrogenphosphate [cytosol]. H+/K+ Gastric/Non-Gastric P-ATPase And ABC ATPase, periplasmatic (EC 3.6.3.10, 3.6.3.12), no gene assigned.
- Water + Hesperetin 3,7-Diglucuronide -> D-glucuronate + Hesperetin 7-O-Glucuronide (Aglycone Of Hesperidin) in the cytosol. Hesperetin 3 7-Diglucuronide beta-glucuronidase, encoded by 1125646.3.2126_56.peg.
- Water + Hesperetin 7-O-Glucuronide (Aglycone Of Hesperidin) -> D-glucuronate + Hesperetin in the cytosol. Hesperetin 7-O-Glucuronide (Aglycone Of Hesperidin) beta-glucuronidase, encoded by 1125646.3.2126_56.peg.
- Water + Hesperetin 3,7-Diglucuronide -> D-glucuronate + Hesperetin 3-O-Glucuronide (Aglycone Of Hesperidin) in the cytosol. Hesperetin 3 7-Diglucuronide beta-glucuronidase, encoded by 1125646.3.2126_56.peg.
- Water + Hesperetin 3-O-Glucuronide (Aglycone Of Hesperidin) -> D-glucuronate + Hesperetin in the cytosol. Hesperetin 3-O-Glucuronide (Aglycone Of Hesperidin) beta-glucuronidase, encoded by 1125646.3.2126_56.peg.
- Water + Hesperetin 3-O-Glucuronide 7-Sulfate -> D-glucuronate + proton + Hesperetin 7-O-Sulfate in the cytosol. Hesperetin 3-O-Glucuronide 7-Sulfate beta-glucuronidase, encoded by 1125646.3.2126_56.peg.
- Water + Hesperetin 7-O-Glucuronide 3-Sulfate -> D-glucuronate + proton + Hesperetin 3-O-Sulfate in the cytosol. Hesperetin 7-O-Glucuronide 3-Sulfate beta-glucuronidase, encoded by 1125646.3.2126_56.peg.
- Water + ibuprofen acyl glucuronide -> D-glucuronate + proton + ibuprofen-S in the cytosol. ibuprofen acyl glucuronide beta-glucuronidase, encoded by 1125646.3.2126_56.peg.
- Water + Indomethacin Glucuronide -> D-glucuronate + proton + Indomethacin in the cytosol. Indomethacin Glucuronide beta-glucuronidase, encoded by 1125646.3.2126_56.peg.
- Water + Indanyl Glucuronide M1 -> D-glucuronate + proton + Indinavir in the cytosol. Indanyl Glucuronide M1 beta-glucuronidase, encoded by 1125646.3.2126_56.peg.
- Acetyl-CoA + Isoniazid <-> N-Acetylisoniazid + Coenzyme A in the cytosol. 5-aminosalicylic acid acetylation, encoded by 1125646.3.1916_48.peg.
- Water + Isosorbide 5-Mononitrate 2-Beta-D-Glucuronide -> D-glucuronate + Isosorbide 5-Mononitrate in the cytosol. Isosorbide 5-Mononitrate 2-Beta-D-Glucuronide beta-glucuronidase, encoded by 1125646.3.2126_56.peg.
- Water + Ketoprofen Glucuronide -> D-glucuronate + proton + Ketoprofen (2-(3-Benzoylphenyl)Propionic Acid) in the cytosol. Ketoprofen Glucuronide beta-glucuronidase, encoded by 1125646.3.2126_56.peg.
- Water + Losartan-N1-glucuronide -> D-glucuronate + proton + Losartan in the cytosol. Losartan-N1-glucuronide beta-glucuronidase, encoded by 1125646.3.2126_56.peg.
- Water + Losartan-M4 (glucuronide derivative) -> D-glucuronate + proton + Losartan-E3174/ losartan-M6 in the cytosol. Losartan-M4 (glucuronide derivative) beta-glucuronidase, encoded by 1125646.3.2126_56.peg.
- Water + Losartan-N2-glucuronide / Losartan-M7 -> D-glucuronate + proton + Losartan in the cytosol. Losartan-N2-glucuronide / Losartan-M7 beta-glucuronidase, encoded by 1125646.3.2126_56.peg.
- Water + Midazolam-Glucuronide -> D-glucuronate + proton + Midazolam in the cytosol. Midazolam-glucuronide beta-glucuronidase, encoded by 1125646.3.2126_56.peg.
- Water + Midazolam Glucuronide -> D-glucuronate + Midazolam in the cytosol. Midazolam Glucuronide beta-glucuronidase, encoded by 1125646.3.2126_56.peg.
- Water + Misonidazole Glucuronide -> D-glucuronate + Misonidazole in the cytosol. Misonidazole Glucuronide beta-glucuronidase, encoded by 1125646.3.2126_56.peg.
- Water + Morphine 3-Glucuronide -> D-glucuronate + proton + Morphine in the cytosol. Morphine 3-Glucuronide beta-glucuronidase, encoded by 1125646.3.2126_56.peg.
- Water + Morphine 6-Glucuronide -> D-glucuronate + proton + Morphine in the cytosol. Morphine 6-Glucuronide beta-glucuronidase, encoded by 1125646.3.2126_56.peg.
- Water + Metronidazole Beta-D-Glucuronide -> D-glucuronate + Metronidazole in the cytosol. Metronidazole Beta-D-Glucuronide beta-glucuronidase, encoded by 1125646.3.2126_56.peg.
- Water + Nisoldipine (M5) Glucuronide -> D-glucuronate + proton + Nisoldipine (M5) in the cytosol. Nisoldipine (M5) Glucuronide beta-glucuronidase, encoded by 1125646.3.2126_56.peg.
- Water + proton + Norverapamil Glucuronide -> D-glucuronate + Norverapamil in the cytosol. Norverapamil Glucuronide beta-glucuronidase, encoded by 1125646.3.2126_56.peg.
- Norverapamil [cytosol] -> Norverapamil [periplasm]. beta-glucuronidase reaction product export Norverapamil, periplasmatic, no gene assigned.
- 3 proton [periplasm] + 3 Nicotinamide adenine dinucleotide phosphate - reduced [cytosol] + Nitrazepam, Benzalin, Neozepam [periplasm] <-> 7-Amino Nitrozepam [periplasm] + 2 Water [periplasm] + 3 Nicotinamide adenine dinucleotide phosphate [cytosol]. Nitrazepam Microbiota nitroreduction, periplasmatic, no gene assigned.
- N-Hydroxylated Phenacetin Glucuronide + Water -> N-Hydroxylated Phenacetin + D-glucuronate in the cytosol. N-Hydroxylated Phenacetin Glucuronide beta-glucuronidase, encoded by 1125646.3.2126_56.peg.
- Water + O-Desmethylepigalantamine Glucuronide -> D-glucuronate + O-Desmethylepigalantamine in the cytosol. O-Desmethylepigalantamine Glucuronide beta-glucuronidase, encoded by 1125646.3.2126_56.peg.
- Water + O-Desmethylgalantamine Glucuronide -> D-glucuronate + O-Desmethylgalantamine in the cytosol. O-Desmethylgalantamine Glucuronide beta-glucuronidase, encoded by 1125646.3.2126_56.peg.
- Water + Etravarine Monohydroxylated Glucuronide (M7) -> D-glucuronate + proton + Etravarine Monohydroxylated (M1, M2, M3) in the cytosol. Etravarine Monohydroxylated Glucuronide (M7) beta-glucuronidase, encoded by 1125646.3.2126_56.peg.
- Water + Phenobarbital O-Glucuronide -> D-glucuronate + P-Hydroxyphenobarbital in the cytosol. Phenobarbital O-Glucuronide beta-glucuronidase, encoded by 1125646.3.2126_56.peg.
- Water + 3-(3-Hydroxyphenyl)Propionate Glucuronide -> D-glucuronate + p-hydroxyphenylpropionic acid in the cytosol. 3-(3-Hydroxyphenyl)Propionate Glucuronide beta-glucuronidase, encoded by 1125646.3.2126_56.peg.
- Water + Phenacetin Glucuronide -> N-Hydroxylated Phenacetin + D-glucuronate in the cytosol. Phenacetin Glucuronide beta-glucuronidase, encoded by 1125646.3.2126_56.peg.
- Water + Probenecid Acyl Beta-D-Glucuronide -> D-glucuronate + proton + Probenecid in the cytosol. Probenecid Acyl Beta-D-Glucuronide beta-glucuronidase, encoded by 1125646.3.2126_56.peg.
- Water + Prontosil Glucuronide -> D-glucuronate + Prontosil in the cytosol. Prontosil Glucuronide beta-glucuronidase, encoded by 1125646.3.2126_56.peg.
- Water + Propranolol Glucuronide -> D-glucuronate + Propranolol in the cytosol. Propranolol Glucuronide beta-glucuronidase, encoded by 1125646.3.2126_56.peg.
- Water + Paroxetine Mii Glucuronide -> D-glucuronate + proton + Paroxetine Mii in the cytosol. Paroxetine Mii Glucuronide beta-glucuronidase, encoded by 1125646.3.2126_56.peg.
- Water + Paroxetine Mi Glucuronide -> D-glucuronate + proton + Paroxetine Mi in the cytosol. Paroxetine Mi Glucuronide beta-glucuronidase, encoded by 1125646.3.2126_56.peg.
- 2 Water + pitavastatin-glucuronide -> 2 D-glucuronate + 2 proton + pitavastatin in the cytosol. pitavastatin-glucuronide beta-glucuronidase, encoded by 1125646.3.2126_56.peg.
- Water + pravastatin glucuronide -> D-glucuronate + pravastatin in the cytosol. pravastatin glucuronide beta-glucuronidase, encoded by 1125646.3.2126_56.peg.
- Water + Lactam N-Glucuronide Of R406 -> D-glucuronate + proton + R406 in the cytosol. Lactam N-Glucuronide Of R406 beta-glucuronidase, encoded by 1125646.3.2126_56.peg.
- Water + Glucuronide R529 -> D-glucuronate + proton + R529 in the cytosol. Glucuronide R529 beta-glucuronidase, encoded by 1125646.3.2126_56.peg.
- Water + regorafenib-N-ß-glucuronide -> D-glucuronate + proton + Regorafenib in the cytosol. Regorafenib-glucuronide beta-glucuronidase, encoded by 1125646.3.2126_56.peg.
- Water + Repaglinide Acyl-Beta-D-Glucuronide -> D-glucuronate + proton + Repaglinide in the cytosol. Repaglinide Acyl-Beta-D-Glucuronide beta-glucuronidase, encoded by 1125646.3.2126_56.peg.
- Water + SKF 104557 Carbamyl Glucuronide -> Carbon dioxide + D-glucuronate + proton + SKF 104557 (N-Despropyl Ropinirole) in the cytosol. SKF 104557 Carbamyl Glucuronide beta-glucuronidase, encoded by 1125646.3.2126_56.peg.
- Water + SKF 96990 Glucuronide -> D-glucuronate + SKF 96990 in the cytosol. SKF 96990 Glucuronide beta-glucuronidase, encoded by 1125646.3.2126_56.peg.
- Water + SKF 89124 Glucuronide -> D-glucuronate + Hydroxy Ropinirole in the cytosol. SKF 89124 Glucuronide beta-glucuronidase, encoded by 1125646.3.2126_56.peg.
- 2 Water + rosuvastatin-glucuronide -> 2 D-glucuronate + 2 proton + rosuvastatin in the cytosol. rosuvastatin-glucuronide beta-glucuronidase, encoded by 1125646.3.2126_56.peg.
- R-6-Hydroxywarfarin Glucuronate + Water -> R-6-Hydroxywarfarin + D-glucuronate + 2 proton in the cytosol. R-6-Hydroxywarfarin Glucuronate beta-glucuronidase, encoded by 1125646.3.2126_56.peg.
- R-7-Hydroxy Warfarin Glucuronate + Water -> R-7-Hydroxywarfarin + D-glucuronate + 2 proton in the cytosol. R-7-Hydroxy Warfarin Glucuronate beta-glucuronidase, encoded by 1125646.3.2126_56.peg.
- R-8-Hydroxywarfarin Glucuronate + Water -> R-8-Hydroxywarfarin + D-glucuronate + 2 proton in the cytosol. R-8-Hydroxywarfarin Glucuronate beta-glucuronidase, encoded by 1125646.3.2126_56.peg.
- Water + SCH 488128 -> Ezetimibe + D-glucuronate in the cytosol. SCH 488128 beta-glucuronidase, encoded by 1125646.3.2126_56.peg.
- Water + SCH 57871 Glucuronide -> D-glucuronate + SCH 57871 in the cytosol. SCH 57871 Glucuronide beta-glucuronidase, encoded by 1125646.3.2126_56.peg.
- 2-Demethylmenaquinol 8 [cytosol] + selenate [periplasm] -> 2-Demethylmenaquinone 8 [cytosol] + Water [periplasm] + selenite [periplasm]. Selenate reductase (2-demethylmenaquinone), periplasmatic, no gene assigned.
- Menaquinol 8 [cytosol] + selenate [periplasm] -> Water [periplasm] + Menaquinone 8 [cytosol] + selenite [periplasm]. Selenate reductase (Menaquinol), periplasmatic, no gene assigned.
- Water + Nw 1689 Acyl Glucuronide -> D-glucuronate + proton + Nw 1689 (N-Dealkylated Safinamide) in the cytosol. Nw 1689 Acyl Glucuronide beta-glucuronidase, encoded by 1125646.3.2126_56.peg.
- Water + Sulfathiazole Glucuronide -> D-glucuronate + Sulfathiazole in the cytosol. Sulfathiazole Glucuronide beta-glucuronidase, encoded by 1125646.3.2126_56.peg.
- Water + simvastatin-acyl-glucuronide -> D-glucuronate + proton + simvastatin dihydroxy acid form in the cytosol. simvastatin-acyl-glucuronide beta-glucuronidase, encoded by 1125646.3.2126_56.peg.
- Water + 2-Sulfamoylacetylphenol Glucuronide -> D-glucuronate + proton + 2-Sulfamoylacetylphenol in the cytosol. 2-Sulfamoylacetylphenol Glucuronide beta-glucuronidase, encoded by 1125646.3.2126_56.peg.
- Water + SN38 glucuronide -> D-glucuronate + proton + SN-38 in the cytosol. SN38 glucuronide beta-glucuronidase, encoded by 1125646.3.2126_56.peg.
- Water + Sulfinpyrazone Glucuronide -> D-glucuronate + Sulfinpyrazone in the cytosol. Sulfinpyrazone Glucuronide beta-glucuronidase, encoded by 1125646.3.2126_56.peg.
- Water + Sulfinpyrazone Sulfone Glucuronide -> D-glucuronate + Sulfinpyrazone Sulfone in the cytosol. Sulfinpyrazone Sulfone Glucuronide beta-glucuronidase, encoded by 1125646.3.2126_56.peg.
- Water + Sitagliptin M3 (Ether Glucuronide Conjugate Of A Hydroxylated Derivative) -> D-glucuronate + Sitagliptin in the cytosol. Sitagliptin M3 (Ether Glucuronide Conjugate Of A Hydroxylated Derivative) beta-glucuronidase, encoded by 1125646.3.2126_56.peg.
- Water + proton + Sitagliptin M4 (N-Carbomyl Glucuronide Conjugate) -> Carbon dioxide + D-glucuronate + Sitagliptin in the cytosol. Sitagliptin M4 (N-Carbomyl Glucuronide Conjugate) beta-glucuronidase, encoded by 1125646.3.2126_56.peg.
- S-4-Hydroxywarfarin Glucuronate + Water -> S-4-Hydroxywarfarin + D-glucuronate + 2 proton in the cytosol. S-4-Hydroxywarfarin Glucuronate beta-glucuronidase, encoded by 1125646.3.2126_56.peg.
- S-6-Hydroxywarfarin Glucuronate + Water -> S-6-Hydroxywarfarin + D-glucuronate + 2 proton in the cytosol. S-6-Hydroxywarfarin Glucuronate beta-glucuronidase, encoded by 1125646.3.2126_56.peg.
- Water + N-(2-Methyl-3-Chlorophenyl)-Anthranilic Acid -> D-glucuronate + proton + Tolfenamic Acid in the cytosol. N-(2-Methyl-3-Chlorophenyl)-Anthranilic Acid beta-glucuronidase, encoded by 1125646.3.2126_56.peg.
- Water + Troglitazone Glucuronide -> D-glucuronate + Troglitazone in the cytosol. Troglitazone Glucuronide beta-glucuronidase, encoded by 1125646.3.2126_56.peg.
- 2 proton [periplasm] + Nicotinamide adenine dinucleotide - reduced [cytosol] + Nicotinamide adenine dinucleotide phosphate [cytosol] -> 2 proton [cytosol] + Nicotinamide adenine dinucleotide [cytosol] + Nicotinamide adenine dinucleotide phosphate - reduced [cytosol]. NAD(P) transhydrogenase, periplasmatic (EC 1.6.1.1), no gene assigned.
- Water + N-(2-Hydroxymethyl-3-Chlorophenyl)-Anthranilic Acid -> D-glucuronate + proton + Tolfenamic Acid 2 in the cytosol. N-(2-Hydroxymethyl-3-Chlorophenyl)-Anthranilic Acid beta-glucuronidase, encoded by 1125646.3.2126_56.peg.
- Water + N-(2-Hydroxymethyl-3-Chloro-4-Hydroxyphenyl)-Anthranilic Acid -> D-glucuronate + proton + Tolfenamic Acid 2A in the cytosol. N-(2-Hydroxymethyl-3-Chloro-4-Hydroxyphenyl)-Anthranilic Acid beta-glucuronidase, encoded by 1125646.3.2126_56.peg.
- Water + N-(2-Formyl-3-Chlorophenyl) Anthranilic Acid -> D-glucuronate + proton + Tolfenamic Acid 3 in the cytosol. N-(2-Formyl-3-Chlorophenyl) Anthranilic Acid beta-glucuronidase, encoded by 1125646.3.2126_56.peg.
- Water + Tolfenamic Acid M4A -> D-glucuronate + proton + Tolfenamic Acid 1A in the cytosol. Tolfenamic Acid M4A beta-glucuronidase, encoded by 1125646.3.2126_56.peg.
- Water + N-(2-Methyl-3- Chloro-4-Hydroxyphenyl)-Anthranilic Acid -> D-glucuronate + proton + Tolfenamic Acid 1A in the cytosol. N-(2-Methyl-3- Chloro-4-Hydroxyphenyl)-Anthranilic Acid beta-glucuronidase, encoded by 1125646.3.2126_56.peg.
- Water + Tolfenamic Acid M5A -> D-glucuronate + Tolfenamic Acid 1B in the cytosol. Tolfenamic Acid M5A beta-glucuronidase, encoded by 1125646.3.2126_56.peg.
- Water + Tolfenamic Acid M5B -> D-glucuronate + N-(2-Methyl-3-Chloro-5-Hydroxyphenyl)-Anthranilic Acid in the cytosol. Tolfenamic Acid M5B beta-glucuronidase, encoded by 1125646.3.2126_56.peg.
- Water + N-(2-Methyl-3-Chloro-5-Hydroxyphenyl)-Anthranilic Acid -> D-glucuronate + proton + Tolfenamic Acid 1B in the cytosol. N-(2-Methyl-3-Chloro-5-Hydroxyphenyl)-Anthranilic Acid beta-glucuronidase, encoded by 1125646.3.2126_56.peg.
- Water + N-(2-Carboxy-3-Chlorophenyl)-Anthranilic Acid -> D-glucuronate + proton + Tolfenamic Acid 4 in the cytosol. N-(2-Carboxy-3-Chlorophenyl)-Anthranilic Acid beta-glucuronidase, encoded by 1125646.3.2126_56.peg.
- Water + N-(2-Methyl-3-Chloro-4-Metoxyphenyl)-Anthranilic Acid -> D-glucuronate + proton + Tolfenamic Acid 1X in the cytosol. N-(2-Methyl-3-Chloro-4-Metoxyphenyl)-Anthranilic Acid beta-glucuronidase, encoded by 1125646.3.2126_56.peg.
- Water + Telmisartan Glucuronide -> D-glucuronate + proton + Telmisartan in the cytosol. Telmisartan Glucuronide beta-glucuronidase, encoded by 1125646.3.2126_56.peg.
- Water + Tolcapone N-Acetyl Amino Glucuronide -> D-glucuronate + Tolcapone N-Acetyl Amino Metabolite in the cytosol. Tolcapone N-Acetyl Amino Glucuronide beta-glucuronidase, encoded by 1125646.3.2126_56.peg.
- Water + Tolcapone Amine Glucuronide -> D-glucuronate + Tolcapone Amine Derivative in the cytosol. Tolcapone Amine Glucuronide beta-glucuronidase, encoded by 1125646.3.2126_56.peg.
- Water + Tolcapone 3-Beta-D-Glucuronide -> D-glucuronate + Tolcapone in the cytosol. Tolcapone 3-Beta-D-Glucuronide beta-glucuronidase, encoded by 1125646.3.2126_56.peg.
- Water + Tempol 1-O-Glucuronide And 4-O-Glucoside -> D-glucuronate + proton + Tempol 4-O-Glucoside in the cytosol. Tempol 1-O-Glucuronide And 4-O-Glucoside beta-glucuronidase, encoded by 1125646.3.2126_56.peg.
- Water + Tempol 4-O-Glucuronide -> D-glucuronate + proton + Tempol Hydroxylamine in the cytosol. Tempol 4-O-Glucuronide beta-glucuronidase, encoded by 1125646.3.2126_56.peg.
- Water + thiomethyl-sulphoxide-acetaminophen-glucuronide -> D-glucuronate + thiomethyl-sulphoxide-conjugate-acetaminophen in the cytosol. thiomethyl-sulphoxide-acetaminophen-glucuronide beta-glucuronidase, encoded by 1125646.3.2126_56.peg.
- 2 S-Adenosyl-L-homocysteine + Eltrombopag M3 (Glucuronide Conjugate) + 4 proton + 2 Nicotinamide adenine dinucleotide - reduced -> 2 S-Adenosyl-L-methionine + D-glucuronate + 2 Nicotinamide adenine dinucleotide + Sb-611855 (Intermediate Of M3) in the cytosol. Eltrombopag M3 (Glucuronide Conjugate) beta-glucuronidase, encoded by 1125646.3.2126_56.peg.
- S-Adenosyl-L-methionine + glucuronide-conjugate of 3-methoxy-acetaminophen + Water -> 3-methoxy-acetaminophen + S-Adenosyl-L-homocysteine + D-glucuronate + proton in the cytosol. glucuronide-conjugate of 3-methoxy-acetaminophen beta-glucuronidase, encoded by 1125646.3.2126_56.peg.